1637509.0 (lanl/friendlyNets): Streptomycin biosynthesis
Organism: Acinetobacter sp. N54.MGS-139
5 reactions and 5 genes.
The model file names no subsystems; reactions are grouped by the subsystem or pathway that their identifiers have in BiGG, VMH, KEGG or MetaCyc, so a group may be only a fragment of its pathway.

reaction | equation | compartment | EC | gene rule | PMID
dTTP:alpha-D-glucose-1-phosphate thymidylyltransferase | Glucose-1-phosphate + TTP -> PPi + dTDPglucose | cytosol | 2.7.7.24 | WP_017482355.1 | -
dTDPglucose 4,6-hydro-lyase | dTDPglucose -> H2O + dTDP-4-oxo-6-deoxy-D-glucose | cytosol | 4.2.1.46 | WP_017482357.1 | -
dTDP-4-dehydro-6-deoxy-D-glucose 3,5-epimerase | dTDP-4-oxo-6-deoxy-D-glucose <-> dTDP-4-oxo-L-rhamnose | cytosol | 5.1.3.13 | WP_017482354.1 | -
dTDP-6-deoxy-L-mannose:NADP+ 4-oxidoreductase | dTDP-rhamnose + NADP <-> NADPH + H+ + dTDP-4-oxo-L-rhamnose | cytosol | 1.1.1.133 | WP_017482356.1 | -
1D-myo-Inositol 3-phosphate phosphohydrolase | Inositol 3-phosphate + H2O -> Phosphate + L-Inositol | cytosol | 3.1.3.25 | WP_002117045.1 | -

Genes: WP_017482354.1, WP_017482357.1, WP_017482355.1, WP_002117045.1, WP_017482356.1